DSM27147_S345.asm1 (Gibbons-Lab/2023_cdiff_venturelli): Cofactor and Prosthetic Group Biosynthesis
Organism: an organism or community that the file does not name
92 reactions and 77 genes.
The model file names no subsystems; reactions are grouped by the subsystem or pathway that their identifiers have in BiGG, VMH, KEGG or MetaCyc, so a group may be only a fragment of its pathway.

1. 4-amino-4-deoxychorismate synthase, EC 2.6.1.85
   Chorismate + L-Glutamine => 4-amino-4-deoxychorismate + L-Glutamate  (cytosol)
   Genes: DSM27147_S345_k141_1_30 and DSM27147_S345_k141_1_31

2. 4-aminobenzoate synthase, EC 4.1.3.38
   4-amino-4-deoxychorismate => 4-Aminobenzoate + H+ + Pyruvate  (cytosol)
   Genes: DSM27147_S345_k141_1_32 or DSM27147_S345_k141_242_9

3. Dihydropteroate synthase, EC 2.5.1.15
   4-Aminobenzoate + 6-hydroxymethyl-dihydropterin pyrophosphate => Dihydropteroate + Diphosphate  (cytosol)
   Genes: DSM27147_S345_k141_1_35

4. Dihydrofolate synthase, EC 6.3.2.12, 6.3.2.17
   ATP + Dihydropteroate + L-Glutamate => ADP + 7,8-Dihydrofolate + H+ + Phosphate  (cytosol)
   Genes: DSM27147_S345_k141_219_179

5. Dihydrofolate reductase, EC 1.5.1.3
   7,8-Dihydrofolate + H+ + NADPH <=> NADP+ + 5,6,7,8-Tetrahydrofolate  (cytosol)
   Genes: DSM27147_S345_k141_107_39 or DSM27147_S345_k141_230_39

6. 1-deoxy-D-xylulose 5-phosphate synthase, EC 2.2.1.7
   Glyceraldehyde 3-phosphate + H+ + Pyruvate => CO2 + 1-deoxy-D-xylulose 5-phosphate  (cytosol)
   Genes: DSM27147_S345_k141_242_28

7. 1-deoxy-D-xylulose reductoisomerase, EC 1.1.1.267
   1-deoxy-D-xylulose 5-phosphate + H+ + NADPH => 2-C-methyl-D-erythritol 4-phosphate + NADP+  (cytosol)
   Genes: DSM27147_S345_k141_269_163

8. 2-C-methyl-D-erythritol 4-phosphate cytidylyltransferase, EC 2.7.7.60
   2-C-methyl-D-erythritol 4-phosphate + CTP + H+ => 4-(cytidine 5'-diphospho)-2-C-methyl-D-erythritol + Diphosphate  (cytosol)
   Genes: DSM27147_S345_k141_107_29

9. 4-(cytidine 5'-diphospho)-2-C-methyl-D-erythritol kinase, EC 2.7.1.148
   4-(cytidine 5'-diphospho)-2-C-methyl-D-erythritol + ATP => 2-phospho-4-(cytidine 5'-diphospho)-2-C-methyl-D-erythritol + ADP + H+  (cytosol)
   Genes: DSM27147_S345_k141_102_16

10. 2-C-methyl-D-erythritol 2,4-cyclodiphosphate synthase, EC 4.6.1.12
   2-phospho-4-(cytidine 5'-diphospho)-2-C-methyl-D-erythritol => 2-C-methyl-D-erythritol 2,4-cyclodiphosphate + CMP  (cytosol)
   Genes: DSM27147_S345_k141_107_30

11. Thiazole phosphate synthesis
   ATP + L-Cysteine + 1-deoxy-D-xylulose 5-phosphate + L-Tyrosine => 4-Hydroxy-benzyl alcohol + 4-Methyl-5-(2-phosphoethyl)-thiazole + L-Alanine + AMP + CO2 + H2O + H+ + Diphosphate  (cytosol)

12. Thiamine-phosphate diphosphorylase, EC 2.5.1.3
   2-Methyl-4-amino-5-hydroxymethylpyrimidine diphosphate + 4-Methyl-5-(2-phosphoethyl)-thiazole + H+ => Diphosphate + Thiamin monophosphate  (cytosol)
   Genes: DSM27147_S345_k141_12_313 or DSM27147_S345_k141_12_422

13. Thiamine-phosphate kinase, EC 2.7.4.16
   ATP + Thiamin monophosphate => ADP + Thiamine diphosphate  (cytosol)

14. Pyridoxal 5-phosphate synthase, EC 4.3.3.6
   Glyceraldehyde 3-phosphate + L-Glutamine + D-Ribulose 5-phosphate <=> L-Glutamate + 3 H2O + H+ + Phosphate + Pyridoxal 5'-phosphate  (cytosol)

15. Pyridoxal 5-phosphate phosphatase, EC 3.1.3.74
   H2O + Pyridoxal 5'-phosphate => Phosphate + Pyridoxal  (cytosol)
   Genes: DSM27147_S345_k141_230_110

16. Adenosyl cobinamide kinase, EC 2.7.1.156
   Adenosyl cobinamide + ATP => Adenosyl cobinamide phosphate + ADP + H+  (cytosol)
   Genes: DSM27147_S345_k141_92_19

17. S-adenosylmethione:2-demethylmenaquinone methyltransferase
   2-Demethylmenaquinone 8 + S-Adenosyl-L-methionine => S-Adenosyl-L-homocysteine + H+ + Menaquinone 8  (cytosol)

18. 4-amino-2-methyl-5-phosphomethylpyrimidine synthetase
   5-amino-1-(5-phospho-D-ribosyl)imidazole + H2O + NAD+ => 4-Amino-2-methyl-5-phosphomethylpyrimidine + 2 Formate + 3 H+ + NADH  (cytosol)
   Genes: DSM27147_S345_k141_107_41

19. Phosphomethylpyrimidine kinase, EC 2.7.4.7
   4-Amino-2-methyl-5-phosphomethylpyrimidine + ATP => 2-Methyl-4-amino-5-hydroxymethylpyrimidine diphosphate + ADP  (cytosol)
   Genes: DSM27147_S345_k141_12_424 or DSM27147_S345_k141_279_73 or DSM27147_S345_k141_82_72

20. L-aspartate oxidase, EC 1.5.99
   L-Aspartate + Fumarate => H+ + Iminoaspartate + Succinate  (cytosol)
   Genes: DSM27147_S345_k141_148_43

21. Quinolinate synthase, EC 2.5.1.72
   Dihydroxyacetone phosphate + Iminoaspartate => 2 H2O + Phosphate + Quinolinate  (cytosol)
   Genes: DSM27147_S345_k141_148_42

22. Nicotinate-nucleotide diphosphorylase (carboxylating), EC 2.4.2.19
   2 H+ + 5-Phospho-alpha-D-ribose 1-diphosphate + Quinolinate => CO2 + Nicotinate D-ribonucleotide + Diphosphate  (cytosol)
   Genes: DSM27147_S345_k141_148_44

23. 3,4-Dihydroxy-2-butanone-4-phosphate synthase, EC 4.1.99.12
   D-Ribulose 5-phosphate => 3,4-dihydroxy-2-butanone 4-phosphate + Formate  (cytosol)
   Genes: DSM27147_S345_k141_12_322

24. Riboflavin synthase, EC 2.5.1.78, 2.5.1.9
   4-(1-D-Ribitylamino)-5-aminouracil + 3,4-dihydroxy-2-butanone 4-phosphate => 6,7-Dimethyl-8-(1-D-ribityl)lumazine + 2 H2O + Phosphate  (cytosol)
   Genes: DSM27147_S345_k141_12_323

25. Riboflavin synthase, EC 2.5.1.9
   2 6,7-Dimethyl-8-(1-D-ribityl)lumazine => 4-(1-D-Ribitylamino)-5-aminouracil + Riboflavin C17H20N4O6  (cytosol)
   Genes: DSM27147_S345_k141_12_321 and DSM27147_S345_k141_12_323

26. Riboflavin kinase, EC 2.7.1.26
   ATP + Riboflavin C17H20N4O6 => ADP + FMN C17H19N4O9P + H+  (cytosol)
   Genes: DSM27147_S345_k141_279_111

27. FMN adenylyltransferase, EC 2.7.7.2
   ATP + FMN C17H19N4O9P + H+ => FAD + Diphosphate  (cytosol)

28. FMN reductase, EC 1.5.1.-, 1.5.1.36, 1.5.1.39, 1.5.1.41, 1.5.1.42
   FMN C17H19N4O9P + H+ + NADH => Reduced FMN + NAD+  (cytosol)
   Genes: DSM27147_S345_k141_269_214

29. FMN reductase, EC 1.5.1.-, 1.5.1.38, 1.5.1.39
   FMN C17H19N4O9P + H+ + NADPH => Reduced FMN + NADP+  (cytosol)
   Genes: DSM27147_S345_k141_12_211 or DSM27147_S345_k141_12_346 or DSM27147_S345_k141_219_109 or DSM27147_S345_k141_269_214

30. 1-hydroxy-2-methyl-2-(E)-butenyl 4-diphosphate reductase (dmpp), EC 1.17.1.2
   1-hydroxy-2-methyl-2-(E)-butenyl 4-diphosphate + H+ + NADH => Dimethylallyl diphosphate + H2O + NAD+  (cytosol)
   Genes: DSM27147_S345_k141_12_199 or DSM27147_S345_k141_233_16

31. Dimethylallyltranstransferase, EC 2.5.1.1
   Dimethylallyl diphosphate + Isopentenyl diphosphate => Geranyl diphosphate + Diphosphate  (cytosol)
   Genes: DSM27147_S345_k141_242_30

32. Geranyltranstransferase, EC 2.5.1.10
   Geranyl diphosphate + Isopentenyl diphosphate => Farnesyl diphosphate + Diphosphate  (cytosol)
   Genes: DSM27147_S345_k141_242_30

33. Octaprenyl pyrophosphate synthase, EC 2.5.1.90
   Farnesyl diphosphate + 5 Isopentenyl diphosphate => All-trans-Octaprenyl diphosphate + 5 Diphosphate  (cytosol)

34. 1,4-dihydroxy-2-naphthoate octaprenyltransferase, EC 2.5.1.74
   1,4-Dihydroxy-2-naphthoate + H+ + All-trans-Octaprenyl diphosphate => 2-Demethylmenaquinol 8 + CO2 + Diphosphate  (cytosol)

35. Hydroxybenzoate octaprenyltransferase, EC 2.5.1.39
   4-Hydroxybenzoate + All-trans-Octaprenyl diphosphate => 3-Octaprenyl-4-hydroxybenzoate + Diphosphate  (cytosol)

36. Octaprenyl-hydroxybenzoate decarboxylase, EC 4.1.1.98
   3-Octaprenyl-4-hydroxybenzoate + H+ => 2-Octaprenylphenol + CO2  (cytosol)

37. 2-Octaprenylphenol hydroxylase
   2-Octaprenylphenol + 0.5 O2 => 2-Octaprenyl-6-hydroxyphenol  (cytosol)
   Genes: DSM27147_S345_k141_290_38

38. Isopentenyl-diphosphate D-isomerase, EC 5.3.3.2
   Isopentenyl diphosphate <=> Dimethylallyl diphosphate  (cytosol)
   Genes: DSM27147_S345_k141_148_37

39. GDP diphosphokinase, EC 2.7.6.5
   ATP + GDP => AMP + H+ + Guanosine 3',5'-bis(diphosphate)  (cytosol)
   Genes: DSM27147_S345_k141_160_28 or DSM27147_S345_k141_290_41

40. Guanosine-3',5'-bis(diphosphate) 3'-diphosphatase, EC 3.1.7.2
   H2O + Guanosine 3',5'-bis(diphosphate) => GDP + Diphosphate  (cytosol)
   Genes: DSM27147_S345_k141_160_28 or DSM27147_S345_k141_290_41

41. Glutamyl-tRNA reductase, EC 1.2.1.70
   L-Glutamyl-tRNA(Glu) + H+ + NADPH => L-Glutamate 1-semialdehyde + NADP+ + TRNA (Glu)  (cytosol)

42. Glutamate-1-semialdehyde aminotransferase, EC 5.4.3.8
   L-Glutamate 1-semialdehyde <=> 5-Amino-4-oxopentanoate  (cytosol)

43. Porphobilinogen synthase, EC 4.2.1.24
   2 5-Amino-4-oxopentanoate => 2 H2O + H+ + Porphobilinogen  (cytosol)

44. Glutathione hydralase (periplasmic), EC 3.4.19.13
   Reduced glutathione + H2O => Cys Gly + L-Glutamate  (periplasm)

45. GTP cyclohydrolase I, EC 3.5.4.16
   GTP + H2O => 2-Amino-4-hydroxy-6-(erythro-1,2,3-trihydroxypropyl)dihydropteridine triphosphate + Formate + H+  (cytosol)
   Genes: DSM27147_S345_k141_1_34

46. Dihydroneopterin triphosphate pyrophosphatase, EC 3.6.1.67
   2-Amino-4-hydroxy-6-(erythro-1,2,3-trihydroxypropyl)dihydropteridine triphosphate + H2O => Dihydroneopterin monophosphate + H+ + Diphosphate  (cytosol)
   Genes: DSM27147_S345_k141_12_319

47. Dihydroneopterin monophosphate dephosphorylase, EC 3.6.1.-
   Dihydroneopterin monophosphate + H2O => Dihydroneopterin + Phosphate  (cytosol)
   Genes: DSM27147_S345_k141_12_319

48. Dihydroneopterin aldolase reversible, EC 4.1.2.25
   Dihydroneopterin <=> 6-hydroxymethyl dihydropterin + Glycolaldehyde  (cytosol)
   Genes: DSM27147_S345_k141_1_36

49. 6-hydroxymethyl-dihydropterin pyrophosphokinase, EC 2.7.6.3
   6-hydroxymethyl dihydropterin + ATP => 6-hydroxymethyl-dihydropterin pyrophosphate + AMP + H+  (cytosol)
   Genes: DSM27147_S345_k141_1_37

50. GTP cyclohydrolase II (25drapp), EC 3.5.4.25
   GTP + 3 H2O => 2,5-Diamino-6-(ribosylamino)-4-(3H)-pyrimidinone 5'-phosphate + Formate + 2 H+ + Diphosphate  (cytosol)
   Genes: DSM27147_S345_k141_12_322

51. Diaminohydroxyphosphoribosylaminopryrimidine deaminase (25drapp), EC 3.5.4.26
   2,5-Diamino-6-(ribosylamino)-4-(3H)-pyrimidinone 5'-phosphate + H2O + H+ => 5-Amino-6-(5'-phosphoribosylamino)uracil + Ammonium  (cytosol)
   Genes: DSM27147_S345_k141_12_320

52. 5-amino-6-(5-phosphoribosylamino)uracil reductase, EC 1.1.1.193
   5-Amino-6-(5'-phosphoribosylamino)uracil + H+ + NADPH => 5-Amino-6-(5'-phosphoribitylamino)uracil + NADP+  (cytosol)
   Genes: DSM27147_S345_k141_12_320

53. Pyrimidine phosphatase, EC 3.1.3.-, 3.1.3.104
   5-Amino-6-(5'-phosphoribitylamino)uracil + H2O => 4-(1-D-Ribitylamino)-5-aminouracil + Phosphate  (cytosol)
   Genes: DSM27147_S345_k141_290_23

54. Hydroxyethylthiazole kinase, EC 2.7.1.50
   4-Methyl-5-(2-hydroxyethyl)-thiazole + ATP => 4-Methyl-5-(2-phosphoethyl)-thiazole + ADP + H+  (cytosol)
   Genes: DSM27147_S345_k141_12_423 or DSM27147_S345_k141_269_137

55. Hydroxymethylpyrimidine kinase (ATP), EC 2.7.1.49
   4-Amino-5-hydroxymethyl-2-methylpyrimidine + ATP => 4-Amino-2-methyl-5-phosphomethylpyrimidine + ADP + H+  (cytosol)

56. Isochorismate synthase, EC 5.4.4.2
   Chorismate <=> Isochorismate  (cytosol)

57. Isochorismatase, EC 3.3.2.1
   H2O + Isochorismate => 2,3-Dihydro-2,3-dihydroxybenzoate + Pyruvate  (cytosol)
   Genes: DSM27147_S345_k141_279_21

58. 2,3-dihydro-2,3-dihydroxybenzoate dehydrogenase, EC 1.3.1.28
   2,3-Dihydro-2,3-dihydroxybenzoate + NAD+ <=> 2,3-Dihydroxybenzoate + H+ + NADH  (cytosol)
   Genes: DSM27147_S345_k141_242_53

59. 1-hydroxy-2-methyl-2-(E)-butenyl 4-diphosphate reductase (ipdp), EC 1.17.1.2
   1-hydroxy-2-methyl-2-(E)-butenyl 4-diphosphate + H+ + NADH => H2O + Isopentenyl diphosphate + NAD+  (cytosol)
   Genes: DSM27147_S345_k141_12_199 or DSM27147_S345_k141_233_16

60. Lipoyl-adenylate protein ligase
   Lipoyl-AMP => AMP + Lipoate (protein bound)  (cytosol)
   Genes: DSM27147_S345_k141_12_367

61. L threonine kinase, EC 2.7.1.177
   ATP + L-Threonine => ADP + H+ + L-Threonine O-3-phosphate  (cytosol)
   Genes: DSM27147_S345_k141_230_38 or DSM27147_S345_k141_92_26

62. L threonine phosphate decarboxylase, EC 4.1.1.81
   H+ + L-Threonine O-3-phosphate => D-1-Aminopropan-2-ol O-phosphate + CO2  (cytosol)
   Genes: DSM27147_S345_k141_159_28 or DSM27147_S345_k141_92_25

63. 3-methyl-2-oxobutanoate hydroxymethyltransferase, EC 2.1.2.11
   3-Methyl-2-oxobutanoate + H2O + 5,10-Methylenetetrahydrofolate => 2-Dehydropantoate + 5,6,7,8-Tetrahydrofolate  (cytosol)
   Genes: DSM27147_S345_k141_82_24

64. 2-dehydropantoate 2-reductase, EC 1.1.1.169
   2-Dehydropantoate + H+ + NADPH => NADP+ + (R)-Pantoate  (cytosol)
   Genes: DSM27147_S345_k141_153_81 or DSM27147_S345_k141_82_25

65. Pantothenate synthase, EC 6.3.2.1
   Beta-Alanine + ATP + (R)-Pantoate => AMP + H+ + (R)-Pantothenate + Diphosphate  (cytosol)
   Genes: DSM27147_S345_k141_82_23

66. Pantothenate kinase, EC 2.7.1.33
   ATP + (R)-Pantothenate => D-4'-Phosphopantothenate + ADP + H+  (cytosol)
   Genes: DSM27147_S345_k141_102_5

67. Phosphopantothenate-cysteine ligase, EC 6.3.2.5
   D-4'-Phosphopantothenate + CTP + L-Cysteine => N-((R)-4-Phosphopantothenoyl)-L-cysteine + CMP + H+ + Diphosphate  (cytosol)
   Genes: DSM27147_S345_k141_230_29

68. Phosphopantothenoylcysteine decarboxylase, EC 4.1.1.36
   N-((R)-4-Phosphopantothenoyl)-L-cysteine + H+ => CO2 + Pantetheine 4'-phosphate  (cytosol)
   Genes: DSM27147_S345_k141_230_29

69. Pantetheine-phosphate adenylyltransferase, EC 2.7.7.3
   ATP + H+ + Pantetheine 4'-phosphate => Dephospho-CoA + Diphosphate  (cytosol)
   Genes: DSM27147_S345_k141_230_60

70. Dephospho-CoA kinase, EC 2.7.1.24
   ATP + Dephospho-CoA => ADP + CoA + H+  (cytosol)
   Genes: DSM27147_S345_k141_242_107

71. NAD diphosphatase, EC 3.6.1.22, 3.6.1.9
   H2O + NAD+ => AMP + 2 H+ + NMN  (cytosol)
   Genes: DSM27147_S345_k141_219_307

72. Nicotinamide-nucleotide adenylyltransferase, EC 2.7.7.1, 2.7.7.18
   ATP + H+ + NMN => NAD+ + Diphosphate  (cytosol)
   Genes: DSM27147_S345_k141_230_90

73. Nicotinamide-nucleotide amidase, EC 3.5.1.42
   H2O + NMN => Ammonium + Nicotinate D-ribonucleotide  (cytosol)
   Genes: DSM27147_S345_k141_279_12

74. NAD kinase, EC 2.7.1.23
   ATP + NAD+ => ADP + H+ + NADP+  (cytosol)
   Genes: DSM27147_S345_k141_272_55

75. NAD synthase (nh3), EC 6.3.1.5, 6.3.5.1
   ATP + Deamino-NAD+ + Ammonium => AMP + H+ + NAD+ + Diphosphate  (cytosol)
   Genes: DSM27147_S345_k141_54_79

76. Nicotinamidase, EC 3.5.1.19
   H2O + Nicotinamide => Nicotinate + Ammonium  (cytosol)
   Genes: DSM27147_S345_k141_219_272

77. Nicotinic acid mononucleotide pyrophosphorylase, EC 6.3.4.21
   ATP + H2O + Nicotinate + 5-Phospho-alpha-D-ribose 1-diphosphate => ADP + Nicotinate D-ribonucleotide + Phosphate + Diphosphate  (cytosol)
   Genes: DSM27147_S345_k141_152_91

78. Pyridoxamine kinase, EC 2.7.1.35
   ATP + Pyridoxamine => ADP + H+ + Pyridoxamine 5'-phosphate  (cytosol)
   Genes: DSM27147_S345_k141_279_73

79. O-succinylbenzoate-CoA synthase, EC 4.2.1.113
   2-Succinyl-6-hydroxy-2,4-cyclohexadiene-1-carboxylate => H2O + O-Succinylbenzoate  (cytosol)
   Genes: DSM27147_S345_k141_279_33

80. O-succinylbenzoate-CoA ligase, EC 6.2.1.26
   ATP + CoA + O-Succinylbenzoate => AMP + Diphosphate + O-Succinylbenzoyl-CoA  (cytosol)

81. Naphthoate synthase, EC 4.1.3.36
   O-Succinylbenzoyl-CoA => CoA + 1,4-Dihydroxy-2-naphthoate  (cytosol)
   Genes: DSM27147_S345_k141_54_73

82. Uroporphyrinogen-III synthase, EC 4.2.1.75
   Hydroxymethylbilane => H2O + Uroporphyrinogen III  (cytosol)
   Genes: DSM27147_S345_k141_92_37

83. Uroporphyrinogen methyltransferase, EC 2.1.1.107
   2 S-Adenosyl-L-methionine + Uroporphyrinogen III => 2 S-Adenosyl-L-homocysteine + Dihydrosirohydrochlorin + H+  (cytosol)
   Genes: DSM27147_S345_k141_92_37

84. Sirohydrochlorin dehydrogenase (NAD), EC 1.3.1.76
   Dihydrosirohydrochlorin + NAD+ => H+ + NADH + Sirohydrochlorin  (cytosol)
   Genes: DSM27147_S345_k141_92_39

85. Sirohydrochlorin ferrochelatase, EC 4.99.1.4
   Fe2+ + Sirohydrochlorin => 3 H+ + Siroheme  (cytosol)

86. Uroporphyrinogen decarboxylase (uroporphyrinogen III), EC 4.1.1.37
   4 H+ + Uroporphyrinogen III => 4 CO2 + Coproporphyrinogen III  (cytosol)
   Genes: DSM27147_S345_k141_12_286

87. Coproporphyrinogen oxidase (O2 required), EC 1.3.3.3
   Coproporphyrinogen III + 2 H+ + O2 => 2 CO2 + 2 H2O + Protoporphyrinogen IX  (cytosol)

88. Protoporphyrinogen oxidase (aerobic), EC 1.3.3.4
   1.5 O2 + Protoporphyrinogen IX => 3 H2O + Protoporphyrin  (cytosol)
   Genes: DSM27147_S345_k141_152_32

89. Oxygen Independent coproporphyrinogen-III oxidase, EC 1.3.98.3, 1.3.99.22
   2 S-Adenosyl-L-methionine + Coproporphyrinogen III => 2 CO2 + 2 5'-Deoxyadenosine + 2 L-Methionine + Protoporphyrinogen IX  (cytosol)
   Genes: DSM27147_S345_k141_230_146 or DSM27147_S345_k141_290_44

90. 5'-deoxyadenosine nuclosidase
   5'-Deoxyadenosine + H2O => 5'-deoxyribose + Adenine  (cytosol)

91. Pyridoxine 5-phosphate phosphatase, EC 3.1.3.74
   H2O + Pyridoxine 5'-phosphate => Phosphate + Pyridoxine  (cytosol)
   Genes: DSM27147_S345_k141_230_110

92. Pyridoxine kinase, EC 2.7.1.35
   ATP + Pyridoxine => ADP + H+ + Pyridoxine 5'-phosphate  (cytosol)
   Genes: DSM27147_S345_k141_279_73